One subsystem of Lactobacillus_SEED_model (zimmmermann-kogadeeva-group/GEMsembler), a genome-scale metabolic model of an organism or community that the file does not name: 8 reactions and 7 genes.
The model file names no subsystems; reactions are grouped by the subsystem or pathway that their identifiers have in BiGG, VMH, KEGG or MetaCyc, so a group may be only a fragment of its pathway.

reaction | equation | compartment | EC | gene rule | PMID
Glycerate NAD plus oxidoreductase | NAD + Glycerate ⇌ NADH + H+ + Tartronate semialdehyde | cytosol_0 | 1.1.1.60 | WP_060684075.1 or WP_060684075.1 | -
Glycerate NADP plus oxidoreductase | NADP + Glycerate ⇌ NADPH + H+ + Tartronate semialdehyde | cytosol_0 | 1.1.1.60 | WP_060684075.1 or WP_060684075.1 | -
R tartrate hydro lyase oxaloacetate forming | Tartrate → H2O + Oxaloacetate | cytosol_0 | 4.2.1.32 | WP_003596657.1 or WP_011101254.1 | -
glycine synthase | NAD + Glycine + Tetrahydrofolate ⇌ NADH + CO2 + NH3 + 5-10-Methylenetetrahydrofolate | cytosol_0 | 1.4.4.2, 1.8.1.4, 2.1.2.10 | WP_011101893.1 | -
2-Phosphoglycolate phosphohydrolase | H2O + 2-Phosphoglycolate → Phosphate + Glycolate | cytosol_0 | 3.1.3.18 | WP_011101599.1 | -
Glycolate:NADP+ oxidoreductase | NADP + Glycolate ⇌ NADPH + Glyoxalate + H+ | cytosol_0 | 1.1.1.26, 1.1.1.79 | WP_011101156.1 and WP_011101156.1 | -
Glycolate:NAD+ oxidoreductase | NAD + Glycolate ⇌ NADH + Glyoxalate + H+ | cytosol_0 | 1.1.1.26, 1.1.1.29, 1.1.99.14 | (WP_011101156.1 and WP_011101156.1) or WP_011101156.1 | -
hydroxypyruvate carboxy lyase glycolaldehyde forming | H+ + Hydroxypyruvate ⇌ CO2 + Glycolaldehyde | cytosol_0 | 4.1.1.40 | WP_003644759.1 | -

Subsystem: Glyoxylate and dicarboxylate metabolism